Others in Escherichia coli MP021017 5
Subsystem of AGORA2 Escherichia coli MP021017 5, a genome-scale metabolic model of Escherichia coli MP021017 5, version 2.01. It holds 6 reactions and 8 genes.

1. Carnityl-CoA dehydratse (CRNCDH), EC 4.2.1.149
   L-Carnitinyl-CoA <=> crotonobetainyl-CoA + H2O  (cytosol)
   Genes: WP_001295419.1 or ECMP0210175_RS00385

2. 2,3-dihydroxybenzoate adenylate synthase (DHBS), EC 2.7.7.58
   2,3-Dihydroxybenzoate + ATP + H+ => (2,3-Dihydroxybenzoyl)adenylate + Diphosphate  (cytosol)
   Genes: ECMP0210175_RS02640

3. Protein arginine iminohydrolase (PARGIH)
   L-Arginyl-Protein + H2O + H+ <=> Ammonium + Protein L-citrulline  (cytosol)
   Genes: ECMP0210175_RS02165

4. NADPH protein-disulfide oxidoreductase (PRODTHLOX)
   NADP+ + Protein dithiol <=> H+ + NADPH + Protein disulfide  (cytosol)
   Genes: ECMP0210175_RS23155

5. triphosphoribosyl-dephospho-CoA synthase (TPRDPCOAS)
   ATP + Dephospho-CoA + H+ <=> Adenine + 2-(5-triphosphoribosyl)-3-dephospho-CoA  (cytosol)
   Genes: ECMP0210175_RS13690 or WP_001687806.1

6. Peptide-methionine thioredoxin-disulfide S-oxidoreductase (TRDOXOX)
   H2O + Peptide-L-methionine + Oxidized thioredoxin <=> Peptide-L-methionine (R)-S-oxide + Reduced thioredoxin  (cytosol)
   Genes: ECMP0210175_RS10160